Paracoccus_denitrificans (SergioBordel/ModelParacoccus): Fructose and mannose metabolism
Organism: Paracoccus denitrificans
10 reactions and 10 genes.
The model file names no subsystems; reactions are grouped by the subsystem or pathway that their identifiers have in BiGG, VMH, KEGG or MetaCyc, so a group may be only a fragment of its pathway.

1. D-Fructose 1-phosphate D-glyceraldehyde-3-phosphate-lyase (rxn01870_c0), EC 4.1.2.13
   D-fructose-1-phosphate <=> Glycerone-phosphate + D-Glyceraldehyde  (cytosol_0)
   Genes: 6666666.653812.peg.1736

2. ATP:D-glyceraldehyde 3-phosphotransferase (rxn00780_c0), EC 2.7.1.28
   ATP + D-Glyceraldehyde => ADP + H+ + Glyceraldehyde3-phosphate  (cytosol_0)
   Genes: 6666666.653812.peg.4735

3. ATP:6-deoxy-L-galactose 1-phosphotransferase (rxn02262_c0), EC 2.7.1.52
   ATP + L-Fucose <=> ADP + H+ + L-Fucose 1-phosphate  (cytosol_0)
   Genes: 6666666.653812.peg.907

4. GDP-L-fucose:NADP+ 4-oxidoreductase (3,5-epimerizing) (rxn03962_c0), EC 1.1.1.271
   NADP + GDP-L-fucose <=> NADPH + H+ + GDP-4-dehydro-D-rhamnose  (cytosol_0)
   Genes: 6666666.653812.peg.1335

5. D-Glucitol:NAD+ 2-oxidoreductase (rxn00634_c0), EC 1.1.1.124, 1.1.1.138, 1.1.1.14
   NAD + Sorbitol <=> NADH + H+ + D-Fructose  (cytosol_0)
   Genes: 6666666.653812.peg.5113

6. D-Mannitol:NAD+ 2-oxidoreductase (rxn00629_c0), EC 1.1.1.11, 1.1.1.124, 1.1.1.138
   NAD + D-Mannitol <=> NADH + H+ + D-Fructose  (cytosol_0)
   Genes: 6666666.653812.peg.4333

7. D-Mannose 6-phosphate 1,6-phosphomutase (rxn01329_c0), EC 5.4.2.8
   D-mannose-6-phosphate <=> D-Mannose1-phosphate  (cytosol_0)
   Genes: 6666666.653812.peg.5009 or 6666666.653812.peg.2227

8. GTP:alpha-D-mannose-1-phosphate guanylyltransferase (rxn00641_c0), EC 2.7.7.13
   GTP + D-Mannose1-phosphate <=> PPi + GDP-mannose  (cytosol_0)
   Genes: 6666666.653812.peg.4184 or 6666666.653812.peg.4184

9. GDP mannose 4 6 hydro lyase GDP 4 dehydro 6 deoxy D mannose forming (rxn00642_c0), EC 4.2.1.47
   GDP-mannose => H2O + GDP-4-dehydro-D-rhamnose  (cytosol_0)
   Genes: 6666666.653812.peg.1336

10. ATP:D-fructose-1-phosphate 6-phosphotransferase (rxn01492_c0), EC 2.7.1.56
   ATP + D-fructose-1-phosphate => ADP + H+ + D-fructose-1,6-bisphosphate  (cytosol_0)